One subsystem of KBase model GCF_000982715.1, a genome-scale metabolic model of Rhodococcus aetherivorans: 3 reactions and 11 genes.
The model file names no subsystems; reactions are grouped by the subsystem or pathway that their identifiers have in BiGG, VMH, KEGG or MetaCyc, so a group may be only a fragment of its pathway.

1. (R)-3-Hydroxybutanoate:NAD+ oxidoreductase, EC 1.1.1.30
   NAD + (R)-3-Hydroxybutanoate <-> NADH + H+ + Acetoacetate  (cytosol)
   Genes: AAT18_RS01925
   KEGG R01361

2. succinyl-CoA:acetoacetate CoA-transferase, EC 2.8.3.5
   Succinyl-CoA + Acetoacetate <-> Succinate + Acetoacetyl-CoA  (cytosol)
   Genes: (AAT18_RS04380 and AAT18_RS23785 and AAT18_RS24145) or (AAT18_RS24150 and AAT18_RS04385 and AAT18_RS23780)
   KEGG R00410

3. (S)-3-hydroxy-3-methylglutaryl-CoA acetoacetate-lyase (acetyl-CoA-forming), EC 4.1.3.4
   HMG-CoA <-> Acetyl-CoA + Acetoacetate  (cytosol)
   Genes: AAT18_RS22760 and AAT18_RS08830 and AAT18_RS18285 and AAT18_RS24740
   KEGG R01360

Genes: AAT18_RS04380, AAT18_RS23785, AAT18_RS24145, AAT18_RS24150, AAT18_RS04385, AAT18_RS23780, AAT18_RS01925, AAT18_RS22760, AAT18_RS08830, AAT18_RS18285, AAT18_RS24740

Subsystem: Synthesis and degradation of ketone bodies